One subsystem of AGORA2 Staphylococcus epidermidis NIHLM008, a genome-scale metabolic model of Staphylococcus epidermidis NIHLM008, version 2.01: 6 reactions and 12 genes.

- 2-Hydroxy-3-oxoadipate + CO2 ⇌ 2-Oxoglutarate + glyoxylate + H+ in the cytosol. 2-Hydroxy-3-oxoadipate glyoxylate-lyase (carboxylating), encoded by HMPREF9977_RS07485.
- Oxidized ferredoxin + 2 L-glutamate ⇌ 2-Oxoglutarate + Reduced ferredoxin + L-glutamine in the cytosol. glu-L[c]:ferredoxin oxidoreductase (transaminating) (EC 1.4.7.1), encoded by 979217.3.1460_5.peg. MetaNetX MNXR35431.
- glyoxylate + H2O + NAD+ → 2 H+ + NADH + oxalate(2-) in the cytosol. Glyoxylate Oxidase, encoded by aldA or EQW00_RS04095 or WP_002502581.1 or HMPREF9977_RS01205 or EQW00_RS04705 or HMPREF9977_RS00295. MetaNetX MNXR100304.
- glyoxylate + H+ + NADH → glycolate + NAD+ in the cytosol. Glycolate dehydrogenase (NAD) (EC 1.1.1.26), encoded by ((HMPREF9977_RS06940 or HMPREF9977_RS04700) and (HMPREF9977_RS04700 or HMPREF9977_RS06940)) or (HMPREF9977_RS04700 or HMPREF9977_RS06940) or WP_002477137.1. MetaNetX MNXR2759.
- glyoxylate + H+ + NADPH → glycolate + NADP+ in the cytosol. Glycolate Dehydrogenase (NADP) (EC 1.1.1.79), encoded by (HMPREF9977_RS06940 or HMPREF9977_RS04700) and (HMPREF9977_RS06940 or HMPREF9977_RS04700). Rhea 10995; KEGG R00465; MetaNetX MNXR100332.
- 2-phosphonatoglycolate(3-) + H2O → glycolate + phosphate in the cytosol. Phosphoglycolate Phosphatase (EC 3.1.3.18), encoded by HMPREF9977_RS04615. MetaNetX MNXR4193.

Genes: HMPREF9977_RS07485, 979217.3.1460_5.peg, aldA, EQW00_RS04095, WP_002502581.1, HMPREF9977_RS01205, EQW00_RS04705, HMPREF9977_RS00295, HMPREF9977_RS06940, HMPREF9977_RS04700, WP_002477137.1, HMPREF9977_RS04615

Subsystem: Glyoxylate and dicarboxylate metabolism